# DNA replication - Candidatus Kinetoplastidibacterium blastocrithidiae TCC012E
KEGG pathway kbt03030
Organism: Candidatus Kinetoplastidibacterium blastocrithidiae TCC012E (Prokaryotes > Bacteria > Betaproteobacteria > Kinetoplastidibacterium)
Genes are placed on KEGG's reference pathway by orthology. The organism may not use every step.
Class: Genetic Information Processing > Replication and repair

## Genes
BCUE_0754: DNA ligase (NAD+) [K01972; EC 6.5.1.2]
BCUE_0619: replicative DNA helicase [K02314; EC 5.6.2.3]
BCUE_0633: DNA primase dnaG [K02316; EC 2.7.7.101]
BCUE_0662: DNA polymerase I [K02335; EC 2.7.7.7]
BCUE_0427: DNA polymerase III subunit alpha [K02337; EC 2.7.7.7]
BCUE_0208: DNA polymerase III subunit beta [K02338; EC 2.7.7.7]
BCUE_0717: DNA polymerase III subunit chi [K02339; EC 2.7.7.7]
BCUE_0403: DNA polymerase III subunit delta [K02340; EC 2.7.7.7]
BCUE_0580: DNA polymerase III subunit delta' [K02341; EC 2.7.7.7]
BCUE_0014: DNA polymerase III subunit epsilon [K02342; EC 2.7.7.7]
BCUE_0363: DNA polymerase III subunit gamma/tau [K02343; EC 2.7.7.7]
BCUE_0140: single-strand DNA-binding protein Ssb [K03111]
BCUE_0015: ribonuclease HI [K03469; EC 3.1.26.4]
BCUE_0570: ribonuclease HII [K03470; EC 3.1.26.4]
